Histidine metabolism in Enterobacter cloacae subsp dissolvens SDM
Subsystem of AGORA2 Enterobacter cloacae subsp dissolvens SDM, a genome-scale metabolic model of Enterobacter cloacae subsp dissolvens SDM, version 2.01. It holds 20 reactions and 29 genes.

1. ATP phosphoribosyltransferase (ATPPRT), EC 2.4.2.17
   ATP + 5-Phospho-alpha-D-ribose 1-diphosphate -> Diphosphate + 1-(5-Phosphoribosyl)-ATP  (cytosol)
   Genes: 1104326.3.2574_1.peg

2. phosphoribosyl-ATP pyrophosphatase (PRATPP), EC 3.6.1.31
   H2O + 1-(5-Phosphoribosyl)-ATP -> H+ + Diphosphate + 1-(5-Phosphoribosyl)-AMP  (cytosol)
   Genes: 1104326.3.2581_5_4.peg

3. phosphoribosyl-AMP cyclohydrolase (PRAMPC), EC 3.5.4.19
   H2O + 1-(5-Phosphoribosyl)-AMP -> 1-(5-Phosphoribosyl)-5-[(5-phosphoribosylamino)methylideneamino]imidazole-4-carboxamide  (cytosol)
   Genes: 1104326.3.2581_5_4.peg

4. 1-(5-phosphoribosyl)-5-[(5-phosphoribosylamino)methylideneamino)imidazole-4-carboxamide isomerase (PRMICI), EC 5.3.1.16
   1-(5-Phosphoribosyl)-5-[(5-phosphoribosylamino)methylideneamino]imidazole-4-carboxamide <-> 5-[(5-phospho-1-deoxyribulos-1-ylamino)methylideneamino]-1-(5-phosphoribosyl)imidazole-4-carboxamide  (cytosol)
   Genes: 1104326.3.2579_6.peg

5. Imidazole-glycerol-3-phosphate synthase (IG3PS), EC 2.4.2.-
   L-glutamine + 5-[(5-phospho-1-deoxyribulos-1-ylamino)methylideneamino]-1-(5-phosphoribosyl)imidazole-4-carboxamide -> 5-Amino-1-(5-Phospho-D-ribosyl)imidazole-4-carboxamide + D-erythro-1-(Imidazol-4-yl)glycerol 3-phosphate + L-glutamate + H+  (cytosol)
   Genes: 1104326.3.2578_7.peg

6. imidazoleglycerol-phosphate dehydratase (IGPDH), EC 4.2.1.19
   D-erythro-1-(Imidazol-4-yl)glycerol 3-phosphate -> H2O + 3-(Imidazol-4-yl)-2-oxopropyl phosphate  (cytosol)
   Genes: 1104326.3.2577_11_8.peg

7. Histidinol-phosphate aminotransferase (EC 2.6.1.9) (HSTPTr)
   2-Oxoglutarate + L-Histidinol phosphate <-> L-glutamate + 3-(Imidazol-4-yl)-2-oxopropyl phosphate  (cytosol)
   Genes: 1104326.3.2576_9.peg

8. histidinol-phosphatase (HISTP), EC 3.1.3.15
   H2O + L-Histidinol phosphate -> L-Histidinol + phosphate  (cytosol)
   Genes: 1104326.3.2577_11_8.peg

9. histidinol dehydrogenase (HISTD), EC 1.1.1.23
   H2O + L-Histidinol + 2 NAD+ -> 3 H+ + L-histidine + 2 NADH  (cytosol)
   Genes: 1104326.3.2575_15.peg

10. Histidase (HISD), EC 4.3.1.3
   L-histidine -> Ammonium + Urocanate  (cytosol)
   Genes: A3UG_RS06855 or WP_014831138.1

11. Urocanase (URCN), EC 4.2.1.49
   H2O + Urocanate -> 4-Imidazolone-5-propanoate  (cytosol)
   Genes: WP_014831137.1 or A3UG_RS06850

12. Imidazolonepropionase (IZPN), EC 3.5.2.7
   4-Imidazolone-5-propanoate + H2O -> N-Formimidoyl-L-glutamate + H+  (cytosol)
   Genes: A3UG_RS06835 or WP_043951584.1

13. formimidoylglutamase (FGLU), EC 3.5.3.8
   N-Formimidoyl-L-glutamate + H2O + H+ -> Formamide + L-glutamate  (cytosol)
   Genes: A3UG_RS06840 or A3UG_RS01370

14. Glutamate Formimidoyltransferase (GluForTx), EC 2.1.2.5, 4.3.1.4
   N-Formimidoyl-L-glutamate + H+ + 5,6,7,8-Tetrahydrofolate -> 5-Formiminotetrahydrofolate + L-glutamate  (cytosol)

15. Histidine Decarboxylase (HISDC), EC 4.1.1.22, 4.1.1.28
   H+ + L-histidine -> CO2 + Histamine  (cytosol)
   Genes: A3UG_RS22725 or WP_014833745.1

16. L-histidinol:NAD+ oxidoreductase (HISTDOX)
   L-Histidinol + NAD+ <-> H+ + L-Histidinal + NADH  (cytosol)
   Genes: (WP_014832592.1 or A3UG_RS15225) or (WP_014832592.1 or A3UG_RS15225)

17. L-histidinal:NAD+ oxidoreductase (HISTLOX)
   H2O + L-Histidinal + NAD+ -> 2 H+ + L-histidine + NADH  (cytosol)
   Genes: (A3UG_RS15225 or WP_014832592.1) or (A3UG_RS15225 or WP_014832592.1)

18. Imidazole Acetaldeyde Dehydrogenase (IMACTD), EC 1.2.1.3
   H2O + imidazole-4-acetaldehyde + NAD+ -> 2 H+ + imidazol-4-ylacetate + NADH  (cytosol)
   Genes: A3UG_RS02970 or WP_014831750.1 or A3UG_RS19030 or WP_014831506.1 or WP_014833200.1 or WP_014830184.1

19. iad[c] amidohydrolase (INHINDH), EC 3.5.1.4
   H2O + Indole-3-acetamide -> indole-3-acetate + Ammonium  (cytosol)
   Genes: A3UG_RS06290 or A3UG_RS04580

20. N-Formyl-L-aspartate amidohydrolase (NFASPAH)
   H2O + N-Formyl-L-aspartate <-> L-aspartate + Formate  (cytosol)
   Genes: WP_014831399.1 or A3UG_RS09120